Murein Recycling in an organism or community that the file does not name
Subsystem of iAF1260 (Alef125/Biology), a genome-scale metabolic model of an organism or community that the file does not name. It holds 38 reactions.
The model file names no subsystems; reactions are grouped by the subsystem or pathway that their identifiers have in BiGG, VMH, KEGG or MetaCyc, so a group may be only a fragment of its pathway.

reaction | equation | compartment | EC | gene rule | PMID
D-alanine-D-alanine dipeptidase | D-Alanyl-D-alanine + H2O -> 2 ala-D | cytosol | 3.4.13.22 | - | -
Murein D,D-endopeptidase (murein3px4p) (periplasm) | Two disacharide linked murein units, tripeptide crosslinked tetrapeptide (A2pm->D-ala) (middle of chain) + H2O -> Two linked disacharide tetrapeptide and tripeptide murein units (uncrosslinked, middle of chain) | periplasm | - | - | -
Murein lytic transglycosylase (murein4p3p) (periplasm) | Two linked disacharide tetrapeptide and tripeptide murein units (uncrosslinked, middle of chain) -> N-Acetyl-D-glucosamine(anhydrous)N-Acetylmuramyl-tripeptide + N-Acetyl-D-glucosamine(anhydrous)N-Acetylmuramyl-tetrapeptide | periplasm | - | - | -
N-Acetyl-D-glucosamine(anhydrous)N-Acetylmuramyl-tripeptide amidase (periplasm) | N-Acetyl-D-glucosamine(anhydrous)N-Acetylmuramyl-tripeptide + H2O -> N-Acetyl-D-glucosamine(anhydrous)N-Acetylmuramic acid + L-alanine-D-glutamate-meso-2,6-diaminoheptanedioate | periplasm | - | - | -
Tripeptide (LalaDgluMdap) transport via ABC system (periplasm) | L-alanine-D-glutamate-meso-2,6-diaminoheptanedioate [periplasm] + ATP C10H12N5O13P3 [cytosol] + H2O [cytosol] -> L-alanine-D-glutamate-meso-2,6-diaminoheptanedioate [cytosol] + ADP C10H12N5O10P2 [cytosol] + H+ [cytosol] + Phosphate [cytosol] | several | - | - | -
L-alanyl-gamma-D-glutamyl-meso-diaminopimelate hydrolase | L-alanine-D-glutamate-meso-2,6-diaminoheptanedioate + H2O -> Meso-2,6-Diaminoheptanedioate + L-alanine-D-glutamate | cytosol | - | - | -
L-alanyl-gamma-glutamate epimerase | L-alanine-D-glutamate <-> L-alanine-L-glutamate | cytosol | 5.1.1.20 | - | -
L-alanyl-gamma-L-glutamate peptidase | L-alanine-L-glutamate + H2O -> ala-L + glu-L | cytosol | 3.4.13.18 | - | -
UDP-N-acetylmuramate:L-alanyl-gamma-D-glutamyl-meso-diaminopimelate ligase | L-alanine-D-glutamate-meso-2,6-diaminoheptanedioate + ATP C10H12N5O13P3 + UDP-N-acetylmuramate -> ADP C10H12N5O10P2 + H+ + Phosphate + UDP-N-acetylmuramoyl-L-alanyl-D-gamma-glutamyl-meso-2,6-diaminopimelate | cytosol | - | - | -
GlcNAc-anhMurNAc transport in via proton symport (periplasm) | N-Acetyl-D-glucosamine(anhydrous)N-Acetylmuramic acid [periplasm] + H+ [periplasm] -> N-Acetyl-D-glucosamine(anhydrous)N-Acetylmuramic acid [cytosol] + H+ [cytosol] | several | - | - | -
N-Acetyl-D-glucosamine(anhydrous)N-Acetylmuramyl beta -1,4-N-acetylglucosaminidase | N-Acetyl-D-glucosamine(anhydrous)N-Acetylmuramic acid + H2O -> 1,6-anhydrous-N-Acetylmuramate + N-Acetyl-D-glucosamine | cytosol | - | - | -
N-acetylglucosamine kinase | N-Acetyl-D-glucosamine + ATP C10H12N5O13P3 -> N-Acetyl-D-glucosamine 6-phosphate + ADP C10H12N5O10P2 + H+ | cytosol | 2.7.1.59 | - | -
1,6-anhydrous-N-Acetylmuramate kinase | 1,6-anhydrous-N-Acetylmuramate + ATP C10H12N5O13P3 + H2O -> N-acetylmuramate 6-phosphate + ADP C10H12N5O10P2 + H+ | cytosol | - | - | -
GlcNAc-anhMurNAc tripeptide transport in via proton symport (periplasm) | N-Acetyl-D-glucosamine(anhydrous)N-Acetylmuramyl-tripeptide [periplasm] + H+ [periplasm] -> N-Acetyl-D-glucosamine(anhydrous)N-Acetylmuramyl-tripeptide [cytosol] + H+ [cytosol] | several | - | - | -
N-Acetyl-D-glucosamine(anhydrous)N-Acetylmuramyl-tripeptide amidase | N-Acetyl-D-glucosamine(anhydrous)N-Acetylmuramyl-tripeptide + H2O -> N-Acetyl-D-glucosamine(anhydrous)N-Acetylmuramic acid + L-alanine-D-glutamate-meso-2,6-diaminoheptanedioate | cytosol | - | - | -
N-Acetyl-D-glucosamine(anhydrous)N-Acetylmuramyl-tripeptide beta -1,4-N-acetylglucosaminidase | N-Acetyl-D-glucosamine(anhydrous)N-Acetylmuramyl-tripeptide + H2O -> 1,6-anhydrous-N-Acetylmuramyl-tripeptide + N-Acetyl-D-glucosamine | cytosol | - | - | -
Anhydrous-N-Acetylmuramyl-tripeptide amidase | 1,6-anhydrous-N-Acetylmuramyl-tripeptide + H2O -> L-alanine-D-glutamate-meso-2,6-diaminoheptanedioate + 1,6-anhydrous-N-Acetylmuramate | cytosol | - | - | -
N-Acetyl-D-glucosamine(anhydrous)N-Acetylmuramyl-tetrapeptide amidase (periplasm) | N-Acetyl-D-glucosamine(anhydrous)N-Acetylmuramyl-tetrapeptide + H2O -> L-alanine-D-glutamate-meso-2,6-diaminoheptanedioate-D-alanine + N-Acetyl-D-glucosamine(anhydrous)N-Acetylmuramic acid | periplasm | - | - | -
Tetrapeptide L,D-carboxypeptidase (periplasm) | L-alanine-D-glutamate-meso-2,6-diaminoheptanedioate-D-alanine + H2O -> ala-D + L-alanine-D-glutamate-meso-2,6-diaminoheptanedioate | periplasm | - | - | -
Tetrapeptide (LalaDgluMdapDala) transport via ABC system (periplasm) | L-alanine-D-glutamate-meso-2,6-diaminoheptanedioate-D-alanine [periplasm] + ATP C10H12N5O13P3 [cytosol] + H2O [cytosol] -> L-alanine-D-glutamate-meso-2,6-diaminoheptanedioate-D-alanine [cytosol] + ADP C10H12N5O10P2 [cytosol] + H+ [cytosol] + Phosphate [cytosol] | several | - | - | -
Tetrapeptide L,D-carboxypeptidase | L-alanine-D-glutamate-meso-2,6-diaminoheptanedioate-D-alanine + H2O -> ala-D + L-alanine-D-glutamate-meso-2,6-diaminoheptanedioate | cytosol | - | - | -
UDP-N-acetylmuramate:L-alanyl-gamma-D-glutamyl-meso-diaminopimelate-D-alanine ligase | L-alanine-D-glutamate-meso-2,6-diaminoheptanedioate-D-alanine + ATP C10H12N5O13P3 + UDP-N-acetylmuramate -> ADP C10H12N5O10P2 + H+ + Phosphate + UDP-N-acetylmuramoyl-L-alanyl-D-gamma-glutamyl-meso-2,6-diaminopimelate-D-alanine | cytosol | - | - | -
UDP-N-acetylmuramoyl-L-alanyl-D-gamma-glutamyl-meso-2,6-diaminopimelate-D-alanine L,D-carboxypeptidase | UDP-N-acetylmuramoyl-L-alanyl-D-gamma-glutamyl-meso-2,6-diaminopimelate-D-alanine + H2O -> ala-D + UDP-N-acetylmuramoyl-L-alanyl-D-gamma-glutamyl-meso-2,6-diaminopimelate | cytosol | - | - | -
N-Acetyl-D-glucosamine(anhydrous)N-Acetylmuramyl-tetrapeptide L,D-carboxypeptidase (periplasmic) | N-Acetyl-D-glucosamine(anhydrous)N-Acetylmuramyl-tetrapeptide + H2O -> ala-D + N-Acetyl-D-glucosamine(anhydrous)N-Acetylmuramyl-tripeptide | periplasm | - | - | -
GlcNAc-anhMurNAc tetrapeptide transport in via proton symport (periplasm) | N-Acetyl-D-glucosamine(anhydrous)N-Acetylmuramyl-tetrapeptide [periplasm] + H+ [periplasm] -> N-Acetyl-D-glucosamine(anhydrous)N-Acetylmuramyl-tetrapeptide [cytosol] + H+ [cytosol] | several | - | - | -
N-Acetyl-D-glucosamine(anhydrous)N-Acetylmuramyl-tetrapeptide amidase | N-Acetyl-D-glucosamine(anhydrous)N-Acetylmuramyl-tetrapeptide + H2O -> L-alanine-D-glutamate-meso-2,6-diaminoheptanedioate-D-alanine + N-Acetyl-D-glucosamine(anhydrous)N-Acetylmuramic acid | cytosol | - | - | -
N-Acetyl-D-glucosamine(anhydrous)N-Acetylmuramyl-tetrapeptide L,D-carboxypeptidase | N-Acetyl-D-glucosamine(anhydrous)N-Acetylmuramyl-tetrapeptide + H2O -> ala-D + N-Acetyl-D-glucosamine(anhydrous)N-Acetylmuramyl-tripeptide | cytosol | - | - | -
N-Acetyl-D-glucosamine(anhydrous)N-Acetylmuramyl-tetrapeptide beta -1,4-N-acetylglucosaminidase | N-Acetyl-D-glucosamine(anhydrous)N-Acetylmuramyl-tetrapeptide + H2O -> 1,6-anhydrous-N-Acetylmuramyl-tetrapeptide + N-Acetyl-D-glucosamine | cytosol | - | - | -
Anhydrous-N-Acetylmuramyl-tetrapeptide amidase | 1,6-anhydrous-N-Acetylmuramyl-tetrapeptide + H2O -> L-alanine-D-glutamate-meso-2,6-diaminoheptanedioate-D-alanine + 1,6-anhydrous-N-Acetylmuramate | cytosol | - | - | -
Anhydrous-N-Acetylmuramyl-tetrapeptide L,D-carboxypeptidase | 1,6-anhydrous-N-Acetylmuramyl-tetrapeptide + H2O -> ala-D + 1,6-anhydrous-N-Acetylmuramyl-tripeptide | cytosol | - | - | -
Murein D,D-endopeptidase (murein5px4p) (periplasm) | H2O + Two disacharide linked murein units, pentapeptide crosslinked tetrapeptide (A2pm->D-ala) (middle of chain) -> Two linked disacharide pentapeptide and tetrapeptide murein units (uncrosslinked, middle of chain) | periplasm | - | - | -
Murein D,D-endopeptidase (murein4px4px4p) (periplasm) | H2O + Three disacharide linked murein units (tetrapeptide crosslinked tetrapeptide (A2pm->D-ala) & tetrapeptide corsslinked tetrapeptide (A2pm->D-ala)) (middle of chain) -> Three disacharide linked murein units (tetrapeptide crosslinked tetrapeptide (A2pm->D-ala), one uncrosslinked tetrapaptide) (middle of chain) | periplasm | - | - | -
Murein lytic transglycosylase (murein4px4p4p) (periplasm) | Three disacharide linked murein units (tetrapeptide crosslinked tetrapeptide (A2pm->D-ala), one uncrosslinked tetrapaptide) (middle of chain) -> N-Acetyl-D-glucosamine(anhydrous)N-Acetylmuramyl-tetrapeptide + Two disacharide linked murein units, tetrapeptide corsslinked tetrapeptide (A2pm->D-ala) (middle of chain) | periplasm | - | - | -
Murein D,D-endopeptidase (murein4px4p) (periplasm) | H2O + Two disacharide linked murein units, tetrapeptide corsslinked tetrapeptide (A2pm->D-ala) (middle of chain) -> Two linked disacharide tetrapeptide murein units (uncrosslinked, middle of chain) | periplasm | - | - | -
Murein lytic transglycosylase (murein4p4p) (periplasm) | Two linked disacharide tetrapeptide murein units (uncrosslinked, middle of chain) -> 2 N-Acetyl-D-glucosamine(anhydrous)N-Acetylmuramyl-tetrapeptide | periplasm | - | - | -
Murein L,D-endopeptidase (murein3px3p) (periplasm) | H2O + Two disacharide linked murein units, tripeptide crosslinked tripeptide (A2pm->A2pm) (middle of chain) -> Two linked disacharide tripeptide murein units (uncrosslinked, middle of chain) | periplasm | - | - | -
Murein lytic transglycosylase (murein3p3p) (periplasm) | Two linked disacharide tripeptide murein units (uncrosslinked, middle of chain) -> 2 N-Acetyl-D-glucosamine(anhydrous)N-Acetylmuramyl-tripeptide | periplasm | - | - | -
Murein L,D-endopeptidase (murein5px3p) (periplasm) | H2O + Two disacharide linked murein units, pentapeptide corsslinked tripeptide (A2pm->A2pm) (middle of chain) -> Two linked disacharide pentapeptide and tripeptide murein units (uncrosslinked, middle of chain) | periplasm | - | - | -